382_genome (pavan-kumar-s/community_modelling): L-tryptophan degradation V (side chain pathway)
Organism: an organism or community that the file does not name
46 reactions and 21 genes.

reaction | equation | compartment | EC | gene rule | PMID
rxn00543_c0: Ethanol:NAD+ oxidoreductase | NAD + Ethanol <-> H+ + NADH + Acetaldehyde | cytosol | 1.1.1.1 | NODE_1_81188_80187 | -
rxn00506_c0: Acetaldehyde:NAD+ oxidoreductase | H2O + NAD + Acetaldehyde -> 2 H+ + NADH + Acetate | cytosol | 1.2.1.3, 1.1.1.70 | NODE_1_2304621_2303086 or NODE_1_3634426_3632957 or NODE_1_39930_41360 or NODE_1_1273566_1275023 or NODE_1_16390_17853 or NODE_1_124118_122715 | -
rxn00507_c0: Acetaldehyde:NADP+ oxidoreductase | H2O + NADP + Acetaldehyde -> 2 H+ + NADPH + Acetate | cytosol | 1.2.1.4 | NODE_1_2304621_2303086 or NODE_1_3634426_3632957 or NODE_1_39930_41360 or NODE_1_1273566_1275023 or NODE_1_16414_17850 or NODE_1_124118_122715 | -
rxn00653_c0: 3-aminopropanal:NAD+ oxidoreductase | 2 H+ + NADH + beta-Alanine <-> H2O + NAD + 3-Aminopropanal | cytosol | 1.2.1.19, 1.5.1.35 | NODE_1_2304621_2303086 or NODE_1_3634426_3632957 or NODE_1_39930_41360 or NODE_1_1273566_1275023 or NODE_1_16390_17853 or NODE_1_124118_122715 | -
rxn00763_c0: Glycerol:NAD+ oxidoreductase | NAD + Glycerol <-> H+ + NADH + D-Glyceraldehyde | cytosol | 1.1.1.1 | NODE_1_81188_80187 or NODE_1_350807_349956 or NODE_1_3610190_3609360 or NODE_1_1691403_1692242 | -
rxn01530_c0: Retinol:NAD+ oxidoreductase | NAD + Retinol <-> H+ + NADH + Retinal | cytosol | 1.1.1.105 | NODE_1_3810557_3809751 or NODE_1_81188_80187 | -
rxn01710_c0: Propane-1,3-diol:NAD+ 1-oxidoreductase | H+ + NADH + Propanal <-> NAD + Optal | cytosol | 1.1.1.1 | NODE_1_81188_80187 or NODE_1_2307290_2306157 or NODE_1_1412521_1411376 or NODE_1_1089688_1088564 | -
rxn01902_c0: Phenylethylalcohol:NAD+ oxidoreductase | NAD + 2-phenylethanol <-> H+ + NADH + alpha-Tolualdehyde | cytosol | 1.1.1.1 | NODE_1_81188_80187 | -
rxn01840_c0: Phenylacetaldehyde:NAD+ oxidoreductase | H2O + NAD + alpha-Tolualdehyde <-> H+ + NADH + PACT | cytosol | 1.2.1.5 | NODE_1_39942_41363 or NODE_1_3634426_3632957 or NODE_1_1273578_1275023 or NODE_1_2304621_2303086 or NODE_1_16420_17856 or NODE_1_124118_122715 | -
rxn01841_c0: Aldehyde:NADP+ oxidoreductase | H2O + NADP + alpha-Tolualdehyde <-> H+ + NADPH + PACT | cytosol | 1.2.1.5 | NODE_1_2304621_2303086 or NODE_1_3634426_3632957 or NODE_1_39930_41360 or NODE_1_1273566_1275023 or NODE_1_16390_17853 or NODE_1_124118_122715 | -
rxn02364_c0: 3,4-Dihydroxyphenylacetaldehyde:NAD+ oxidoreductase | H2O + NAD + Protocatechuatealdehyde <-> 2 H+ + NADH + Homoprotocatechuate | cytosol | 1.2.1.3, 1.1.1.70 | NODE_1_2304621_2303086 or NODE_1_3634432_3632990 or NODE_1_39939_41363 or NODE_1_1273566_1275023 or NODE_1_16390_17853 or NODE_1_124088_122718 | -
rxn02365_c0: 3,4-Dihydroxyphenylacetaldehyde:NADP+ oxidoreductase | H2O + NADP + Protocatechuatealdehyde <-> 2 H+ + NADPH + Homoprotocatechuate | cytosol | 1.2.1.5 | NODE_1_2304621_2303086 or NODE_1_3634426_3632957 or NODE_1_39930_41360 or NODE_1_1273566_1275023 or NODE_1_16390_17853 or NODE_1_124118_122715 | -
rxn02996_c0: 4-Hydroxyphenylethanol:NAD+ oxidoreductase | NAD + Tyrosol <-> H+ + NADH + 4-Hydroxyphenylacetaldehyde | cytosol | 1.1.1.1 | NODE_1_81188_80187 | -
rxn01943_c0: 4-Hydroxyphenylacetaldehyde:NAD+ oxidoreductase | H2O + NAD + 4-Hydroxyphenylacetaldehyde <-> 2 H+ + NADH + 4-Hydroxyphenylacetate | cytosol | 1.2.1.29 | NODE_1_3634432_3632990 or NODE_1_2304621_2303086 or NODE_1_39939_41363 or NODE_1_1273566_1275023 or NODE_1_16420_17856 or NODE_1_124088_122718 | -
rxn01944_c0: 4-Hydroxyphenylacetaldehyde:NADP+ oxidoreductase | H2O + NADP + 4-Hydroxyphenylacetaldehyde <-> 2 H+ + NADPH + 4-Hydroxyphenylacetate | cytosol | 1.2.1.5 | NODE_1_2304621_2303086 or NODE_1_3634426_3632957 or NODE_1_39930_41360 or NODE_1_1273566_1275023 or NODE_1_16390_17853 or NODE_1_124118_122715 | -
rxn03282_c0: rxn03282 | NAD + 5beta-Cholestane-3alpha,7alpha,26-triol <-> H+ + NADH + 3alpha,7alpha-Dihydroxy-5beta-cholestan-26-al | cytosol | 1.1.1.1 | NODE_1_81188_80187 | -
rxn03333_c0: 3,4-Dihydroxyphenylethyleneglycol:NAD+ oxidoreductase | NAD + 3,4-Dihydroxyphenylethyleneglycol <-> H+ + NADH + 3,4-Dihydroxymandelaldehyde | cytosol | 1.1.1.1 | NODE_1_81188_80187 | -
rxn03335_c0: 3,4-Dihydroxymandelaldehyde:NAD+ oxidoreductase | H2O + NAD + 3,4-Dihydroxymandelaldehyde <-> 2 H+ + NADH + Dihydroxymandelic acid | cytosol | 1.2.1.3, 1.1.1.70 | NODE_1_2304621_2303086 or NODE_1_3634426_3632957 or NODE_1_39930_41360 or NODE_1_1273566_1275023 or NODE_1_16390_17853 or NODE_1_124118_122715 | -
rxn03336_c0: 3,4-Dihydroxymandelaldehyde:NADP+ oxidoreductase | H2O + NADP + 3,4-Dihydroxymandelaldehyde <-> 2 H+ + NADPH + Dihydroxymandelic acid | cytosol | 1.2.1.5 | NODE_1_2304621_2303086 or NODE_1_3634426_3632957 or NODE_1_39930_41360 or NODE_1_1273566_1275023 or NODE_1_16390_17853 or NODE_1_124118_122715 | -
rxn03340_c0: 3-Methoxy-4-hydroxyphenylacetaldehyde:NAD+ oxidoreductase | H2O + NAD + 3-Methoxy-4-hydroxyphenylacetaldehyde <-> 2 H+ + NADH + Homovanillate | cytosol | 1.2.1.5 | NODE_1_2304621_2303086 or NODE_1_3634426_3632957 or NODE_1_39930_41360 or NODE_1_1273566_1275023 or NODE_1_16390_17853 or NODE_1_124118_122715 | -
rxn03341_c0: 3-Methoxy-4-hydroxyphenylacetaldehyde:NADP+ oxidoreductase | H2O + NADP + 3-Methoxy-4-hydroxyphenylacetaldehyde <-> 2 H+ + NADPH + Homovanillate | cytosol | 1.2.1.5 | NODE_1_2304621_2303086 or NODE_1_3634426_3632957 or NODE_1_39930_41360 or NODE_1_1273566_1275023 or NODE_1_16390_17853 or NODE_1_124118_122715 | -
rxn03343_c0: 3-Methoxy-4-hydroxyphenylglycolaldehyde:NAD+ oxidoreductase | H2O + NAD + 3-Methoxy-4-hydroxyphenylglycolaldehyde <-> 2 H+ + NADH + Vanillylmandelic acid | cytosol | 1.2.1.3, 1.1.1.70 | NODE_1_2304621_2303086 or NODE_1_3634426_3632957 or NODE_1_39930_41360 or NODE_1_1273566_1275023 or NODE_1_16390_17853 or NODE_1_124118_122715 | -
rxn03344_c0: 3-Methoxy-4-hydroxyphenylglycolaldehyde:NADP+ oxidoreductase | H2O + NADP + 3-Methoxy-4-hydroxyphenylglycolaldehyde <-> 2 H+ + NADPH + Vanillylmandelic acid | cytosol | 1.2.1.5 | NODE_1_2304621_2303086 or NODE_1_3634426_3632957 or NODE_1_39930_41360 or NODE_1_1273566_1275023 or NODE_1_16390_17853 or NODE_1_124118_122715 | -
rxn03400_c0: 3-Methylimidazole acetaldehyde:NAD+ oxidoreductase | H2O + NAD + Methylimidazoleacetaldehyde <-> 2 H+ + NADH + Methylimidazoleacetate | cytosol | 1.2.1.5 | NODE_1_2304621_2303086 or NODE_1_3634426_3632957 or NODE_1_39930_41360 or NODE_1_1273566_1275023 or NODE_1_16390_17853 or NODE_1_124118_122715 | -
rxn03955_c0: 3-Methylbutanol:NAD(P) oxidoreductase | NAD + Isoamyl alcohol <-> H+ + NADH + 3-Methylbutanal | cytosol | 1.1.1.1 | NODE_1_81188_80187 | -
rxn04726_c0: 1-hydroxymethylnaphthalene:NAD+ oxidoreductase | NAD + 1-Naphthalenemethanol <-> H+ + NADH + 1-Naphthaldehyde | cytosol | 1.1.1.1 | NODE_1_81188_80187 | -
rxn04736_c0: (2-naphthyl)methanol:NAD+ oxidoreductase | NAD + (2-Naphthyl)methanol <-> H+ + NADH + 2-Naphthaldehyde | cytosol | 1.1.1.1 | NODE_1_81188_80187 | -
rxn04907_c0: Chloral:NAD(P)+ oxidoreductase | NAD + Chloral hydrate -> 2 H+ + NADH + Trichloroacetate | cytosol | 1.2.1.5 | NODE_1_2304621_2303086 or NODE_1_3634426_3632957 or NODE_1_39930_41360 or NODE_1_1273566_1275023 or NODE_1_16390_17853 or NODE_1_124118_122715 | -
rxn04908_c0: Trichloroethanol:NAD+ oxidoreductase | H+ + NADH + Chloral hydrate -> H2O + NAD + Trichloroethanol | cytosol | 1.1.1.1 | NODE_1_81188_80187 | -
rxn08111_c0: aldehyde dehydrogenase [NAD(P)+] | H2O + NAD + Butanal -> 2 H+ + NADH + Butyrate | cytosol | 1.2.1.5 | NODE_1_2304621_2303086 or NODE_1_3634426_3632957 or NODE_1_39930_41360 or NODE_1_1273566_1275023 or NODE_1_16390_17853 or NODE_1_124118_122715 | -
rxn09882_c0: aldehyde dehydrogenase (indole-3-acetaldehyde, NADP), mitochondrial | H2O + NADP + Indoleacetaldehyde <-> 2 H+ + NADPH + Indoleacetate | cytosol | 1.2.1.5 | NODE_1_2304621_2303086 or NODE_1_3634426_3632957 or NODE_1_39930_41360 or NODE_1_1273566_1275023 or NODE_1_16390_17853 or NODE_1_124118_122715 | -
rxn09956_c0: aldehyde dehydrogenase [NAD(P)+] | H2O + NAD + Decanal <-> 2 H+ + NADH + Decanoate | cytosol | 1.2.1.5 | NODE_1_2304621_2303086 or NODE_1_3634426_3632957 or NODE_1_39930_41360 or NODE_1_1273566_1275023 or NODE_1_16390_17853 or NODE_1_124118_122715 | -
rxn09958_c0: aldehyde dehydrogenase [NAD(P)+] | H2O + NAD + Dodecanal <-> 2 H+ + NADH + ddca | cytosol | 1.2.1.5 | NODE_1_2304621_2303086 or NODE_1_3634426_3632957 or NODE_1_39930_41360 or NODE_1_1273566_1275023 or NODE_1_16390_17853 or NODE_1_124118_122715 | -
rxn09960_c0: aldehyde dehydrogenase [NAD(P)+] | H2O + NAD + tetradecanal <-> 2 H+ + NADH + Myristic acid | cytosol | 1.2.1.5 | NODE_1_2304621_2303086 or NODE_1_3634426_3632957 or NODE_1_39930_41360 or NODE_1_1273566_1275023 or NODE_1_16390_17853 or NODE_1_124118_122715 | -
rxn09972_c0: aldehyde dehydrogenase [NAD(P)+] | H2O + NAD + pentanal <-> 2 H+ + NADH + Valerate | cytosol | 1.2.1.5 | NODE_1_2304621_2303086 or NODE_1_3634426_3632957 or NODE_1_39930_41360 or NODE_1_1273566_1275023 or NODE_1_16390_17853 or NODE_1_124118_122715 | -
rxn09973_c0: aldehyde dehydrogenase [NAD(P)+] | H2O + NAD + hexanal <-> 2 H+ + NADH + Hexanoate | cytosol | 1.2.1.5 | NODE_1_2304621_2303086 or NODE_1_3634426_3632957 or NODE_1_39930_41360 or NODE_1_1273566_1275023 or NODE_1_16390_17853 or NODE_1_124118_122715 | -
rxn09974_c0: aldehyde dehydrogenase [NAD(P)+] | H2O + NAD + Heptanal <-> 2 H+ + NADH + HPA | cytosol | 1.2.1.5 | NODE_1_2304621_2303086 or NODE_1_3634426_3632957 or NODE_1_39930_41360 or NODE_1_1273566_1275023 or NODE_1_16390_17853 or NODE_1_124118_122715 | -
rxn09977_c0: aldehyde dehydrogenase [NAD(P)+] | H2O + NAD + nonanal <-> 2 H+ + NADH + Nonanoate | cytosol | 1.2.1.5 | NODE_1_2304621_2303086 or NODE_1_3634426_3632957 or NODE_1_39930_41360 or NODE_1_1273566_1275023 or NODE_1_16390_17853 or NODE_1_124118_122715 | -
rxn11809_c0: alcophosphamide:NAD+ oxidoreductase | H+ + NADH + Aldophosphamide <-> NAD + Alcophosphamide | cytosol | 1.1.1.1 | NODE_1_81188_80187 | -
rxn11810_c0: carboxyphosphamide:NAD+ oxidoreductase | H2O + NAD + Aldophosphamide <-> 2 H+ + NADH + Carboxyphosphamide | cytosol | 1.2.1.5 | NODE_1_2304621_2303086 or NODE_1_3634426_3632957 or NODE_1_39930_41360 or NODE_1_1273566_1275023 or NODE_1_16390_17853 or NODE_1_124118_122715 | -
rxn11811_c0: carboxyphosphamide:NADP+ oxidoreductase | H2O + NADP + Aldophosphamide <-> 2 H+ + NADPH + Carboxyphosphamide | cytosol | 1.2.1.5 | NODE_1_2304621_2303086 or NODE_1_3634426_3632957 or NODE_1_39930_41360 or NODE_1_1273566_1275023 or NODE_1_16390_17853 or NODE_1_124118_122715 | -
rxn11834_c0: 2-phenyl-1,3-propanediol monocarbamate:NAD+ oxidoreductase | NAD + 2-Phenyl-1,3-propanediol monocarbamate <-> H+ + NADH + 3-Carbamoyl-2-phenylpropionaldehyde | cytosol | 1.1.1.1 | NODE_1_81188_80187 | -
rxn11835_c0: 3-carbamoyl-2-phenylpropionaldehyde:NAD+ oxidoreductase | H2O + NAD + 3-Carbamoyl-2-phenylpropionaldehyde <-> 2 H+ + NADH + 3-Carbamoyl-2-phenylpropionic acid | cytosol | 1.2.1.5 | NODE_1_2304621_2303086 or NODE_1_3634426_3632957 or NODE_1_39930_41360 or NODE_1_1273566_1275023 or NODE_1_16390_17853 or NODE_1_124118_122715 | -
rxn11838_c0: 4-hydroxy-5-phenyltetrahydro-1,3-oxazin-2-one:NAD+ oxidoreductase | NAD + 4-Hydroxy-5-phenyltetrahydro-1,3-oxazin-2-one <-> H+ + NADH + 5-Phenyl-1,3-oxazinane-2,4-dione | cytosol | 1.1.1.1 | NODE_1_81188_80187 | -
rxn14054_c0: trans-3-Chloro-2-propene-1-ol:NAD+ oxidoreductase | NAD + trans-3-Chloro-2-propene-1-ol <-> H+ + NADH + 3-Chloroallyl aldehyde | cytosol | 1.1.1.1 | NODE_1_81188_80187 | -
rxn14089_c0: cis-3-Chloro-2-propene-1-ol:NAD+ oxidoreductase | NAD + cis-3-Chloro-2-propene-1-ol <-> H+ + NADH + cis-3-Chloroallyl aldehyde | cytosol | 1.1.1.1 | NODE_1_81188_80187 | -

Genes: NODE_1_2304621_2303086, NODE_1_3634426_3632957, NODE_1_39930_41360, NODE_1_1273566_1275023, NODE_1_16390_17853, NODE_1_124118_122715, NODE_1_16414_17850, NODE_1_81188_80187, NODE_1_350807_349956, NODE_1_3610190_3609360, NODE_1_1691403_1692242, NODE_1_3810557_3809751, NODE_1_2307290_2306157, NODE_1_1412521_1411376, NODE_1_1089688_1088564, NODE_1_39942_41363, NODE_1_1273578_1275023, NODE_1_16420_17856, NODE_1_3634432_3632990, NODE_1_39939_41363, NODE_1_124088_122718